One subsystem of Model Exported from COBRA Toolbox (hongzhonglu/yeast_GEM_multi_omics_analysis), a genome-scale metabolic model of Saccharomyces cerevisiae S288C: 24 reactions and 14 genes.

- H+ + S-adenosyl-L-methionine -> CO2 + S-adenosylmethioninamine in the cytoplasm. adenosylmethionine decarboxylase, encoded by SPE2.
- putrescine + S-adenosylmethioninamine -> 5'-S-methyl-5'-thioadenosine + H+ + spermidine in the cytoplasm. spermidine synthase, encoded by SPE3.
- H2O + spermidine + ubiquinone-6 -> 4-aminobutanal + trimethylenediamine + ubiquinol-6 in the cytoplasm. deoxyhypusine synthase, cytosolic/mitochondrial, encoded by DYS1.
- 4-aminobutanal + H2O + NADP(+) <-> gamma-aminobutyrate + 2 H+ + NADPH in the cytoplasm. 4-Aminobutyraldehyde:NAD+ oxidoreductase, encoded by HFD1. added after new annotation (PR #142)
- 4-aminobutanal + H2O + NAD -> gamma-aminobutyrate + 2 H+ + NADH in the cytoplasm. 4-aminobutanal:NAD+ 1-oxidoreductase; 4-aminobutyraldehyde:NAD+ oxidoreductase, encoded by HFD1. added after new annotation (PR #142)
- S-adenosylmethioninamine + spermidine -> 5'-S-methyl-5'-thioadenosine + H+ + spermine in the cytoplasm. spermine synthase, encoded by SPE4.
- H2O + oxygen + spermine -> 3-aminopropanal + hydrogen peroxide + spermidine in the cytoplasm. poylamine oxidase, encoded by FMS1.
- acetyl-CoA + spermidine -> CoA + H+ + N(1)-acetylspermidine in the cytoplasm. spermidine acetyltransferase, no gene assigned.
- acetyl-CoA + spermine -> CoA + H+ + N(1)-acetylspermine in the cytoplasm. diamine transaminase, encoded by PAA1.
- 4-aminobutanal + H2O + NAD -> gamma-aminobutyrate + 2 H+ + NADH in the cytoplasm. Aminobutyraldehyde dehydrogenase, encoded by ALD4.
- 2-oxoglutarate + erythro-4-hydroxy-L-glutamic acid -> 4-hydroxy-2-oxoglutarate + L-glutamate in the cytoplasm. L-erythro-4-hydroxyglutamate:2-oxoglutarate aminotransferase, encoded by AAT2.
- ATP + L-glutamate -> ADP + L-gamma-glutamyl phosphate in the cytoplasm. glutamate 5-kinase, encoded by PRO1.
- H+ + L-gamma-glutamyl phosphate + NADPH -> L-glutamic 5-semialdehyde + NADP(+) + phosphate in the cytoplasm. glutamate-5-semialdehyde dehydrogenase, encoded by PRO2.
- L-glutamic 5-semialdehyde <-> 1-pyrroline-5-carboxylate + H+ + H2O in the cytoplasm. L-glutamate 5-semialdehyde dehydratase, no gene assigned.
- 1-pyrroline-5-carboxylate + 2 H+ + NADPH -> L-proline + NADP(+) in the cytoplasm. pyrroline-5-carboxylate reductase, encoded by PRO3.
- 2-oxoglutarate + erythro-4-hydroxy-L-glutamic acid -> 4-hydroxy-2-oxoglutarate + L-glutamate in the cytoplasm. L-erythro-4-hydroxyglutamate:2-oxoglutarate aminotransferase, encoded by AAT2.
- H+ + ornithine -> CO2 + putrescine in the cytoplasm. ornithine decarboxylase, encoded by SPE1.
- 2-oxoglutarate + ornithine -> L-glutamate + L-glutamic 5-semialdehyde in the cytoplasm. ornithine transaminase, encoded by CAR2.
- 1-pyrroline-3-hydroxy-5-carboxylic acid + H+ + H2O -> L-4-hydroxyglutamic semialdehyde in the cytoplasm. L-1-pyrroline-3-hydroxy-5-carboxylate spontaneous conversion to L-4-hydroxyglutamate semialdehyde, no gene assigned.
- H2O + NAD + N4-Acetylaminobutanal <-> 2 H+ + NADH + 4-Acetamidobutanoate in the cytoplasm. N4-Acetylaminobutanal:NAD+ oxidoreductase, encoded by HFD1. added after new annotation (PR #142)
- N-phosphocreatine -> phosphate + creatinine in the cytoplasm. R07420, no gene assigned.
- ADP + H+ + N(omega)-phospho-L-arginine <-> ATP + L-arginine in the cytoplasm. ATP:L-arginine Nomega-phosphotransferase, no gene assigned.
- 1-pyrroline-3-hydroxy-5-carboxylic acid + 2 H+ + NADPH -> NADP(+) + trans-4-hydroxy-L-proline in the cytoplasm. L-hydroxyproline reductase (NADP), encoded by PRO3.
- NAD + trans-4-hydroxy-L-proline <-> 1-pyrroline-3-hydroxy-5-carboxylic acid + 2 H+ + NADH in the cytoplasm. trans-4-hydroxy-L-proline dehydrogenase, encoded by PRO3. New rxns from databases curation (PR #304)

Subsystem: Arginine and proline metabolism